Fatty acid metabolism - Lolium perenne (perennial ryegrass)
KEGG pathway lper01212
Organism: Lolium perenne (perennial ryegrass) (Eukaryotes > Plants > Monocots > Grass family)
Projected from a reference pathway through KEGG orthologs, so not all of it need apply to this organism.
Class: Pathway map

[Fatty acid biosynthesis, elongation (module M00083, complete in this genome)]
(1) Acetyl-[acyl-carrier protein] + Malonyl-[acyl-carrier protein] => Acetoacetyl-[acp]. Acetyl-[acyl-carrier protein] + Malonyl-[acyl-carrier protein] <=> Acetoacetyl-[acp] + CO2 + Acyl-carrier protein (R04355, EC 2.3.1.179). Catalysed by 3-oxoacyl-[acyl-carrier-protein] synthase II: 127307590, 127317848, 127331814, 127332425, 127332670, 127335000.
(2) Acetoacetyl-[acp] => (3R)-3-Hydroxybutanoyl-[acyl-carrier protein]. (3R)-3-Hydroxybutanoyl-[acyl-carrier protein] + NADP+ <=> Acetoacetyl-[acp] + NADPH + H+ (R04533, EC 1.1.1.100). Catalysed by 3-oxoacyl-[acyl-carrier protein] reductase: 127292723, 127309500, 127313764, 127317930, 127323421, 127333866, 127334314, 127345804.
(3) (3R)-3-Hydroxybutanoyl-[acyl-carrier protein] => But-2-enoyl-[acyl-carrier protein]. (3R)-3-Hydroxybutanoyl-[acyl-carrier protein] <=> But-2-enoyl-[acyl-carrier protein] + H2O (R04428, EC 4.2.1.59). Catalysed by 3-hydroxyacyl-[acyl-carrier-protein] dehydratase: 127314496, 127316873.
(4) But-2-enoyl-[acyl-carrier protein] => Butyryl-[acp]. Butyryl-[acp] + NAD+ <=> But-2-enoyl-[acyl-carrier protein] + NADH + H+ (R04429, EC 1.3.1.9). Catalysed by enoyl-[acyl-carrier protein] reductase I: 127300513, 127313398. Alternatively: Butyryl-[acp] + NADP+ <=> But-2-enoyl-[acyl-carrier protein] + NADPH + H+ (R04430, EC 1.3.1.10, 1.3.1.-). Catalysed by enoyl-[acyl-carrier protein] reductase I: 127300513, 127313398; mitochondrial enoyl-[acyl-carrier protein] reductase / trans-2-enoyl-CoA reductase: 127298412, 127300214.
(5) Butyryl-[acp] + Malonyl-[acyl-carrier protein] => 3-Oxohexanoyl-[acp]. Butyryl-[acp] + Malonyl-[acyl-carrier protein] <=> 3-Oxohexanoyl-[acp] + CO2 + Acyl-carrier protein (R04952, EC 2.3.1.179). Catalysed by 3-oxoacyl-[acyl-carrier-protein] synthase II: 127307590, 127317848, 127331814, 127332425, 127332670, 127335000.
(6) 3-Oxohexanoyl-[acp] => (3R)-3-Hydroxyhexanoyl-[acyl-carrier protein]. (3R)-3-Hydroxyhexanoyl-[acyl-carrier protein] + NADP+ <=> 3-Oxohexanoyl-[acp] + NADPH + H+ (R04953, EC 1.1.1.100). Catalysed by 3-oxoacyl-[acyl-carrier protein] reductase: 127292723, 127309500, 127313764, 127317930, 127323421, 127333866, 127334314, 127345804.
(7) (3R)-3-Hydroxyhexanoyl-[acyl-carrier protein] => trans-Hex-2-enoyl-[acp]. (3R)-3-Hydroxyhexanoyl-[acyl-carrier protein] <=> trans-Hex-2-enoyl-[acp] + H2O (R04954, EC 4.2.1.59). Catalysed by 3-hydroxyacyl-[acyl-carrier-protein] dehydratase: 127314496, 127316873.
(8) trans-Hex-2-enoyl-[acp] => Hexanoyl-[acp]. Hexanoyl-[acp] + NAD+ <=> trans-Hex-2-enoyl-[acp] + NADH + H+ (R04955, EC 1.3.1.9). Catalysed by enoyl-[acyl-carrier protein] reductase I: 127300513, 127313398. Alternatively: Hexanoyl-[acp] + NADP+ <=> trans-Hex-2-enoyl-[acp] + NADPH + H+ (R04956, EC 1.3.1.10, 1.3.1.-). Catalysed by enoyl-[acyl-carrier protein] reductase I: 127300513, 127313398; mitochondrial enoyl-[acyl-carrier protein] reductase / trans-2-enoyl-CoA reductase: 127298412, 127300214.
(9) Hexanoyl-[acp] + Malonyl-[acyl-carrier protein] => 3-Oxooctanoyl-[acp]. Hexanoyl-[acp] + Malonyl-[acyl-carrier protein] <=> 3-Oxooctanoyl-[acp] + CO2 + Acyl-carrier protein (R04957, EC 2.3.1.179). Catalysed by 3-oxoacyl-[acyl-carrier-protein] synthase II: 127307590, 127317848, 127331814, 127332425, 127332670, 127335000.
(10) 3-Oxooctanoyl-[acp] => (3R)-3-Hydroxyoctanoyl-[acyl-carrier protein]. (3R)-3-Hydroxyoctanoyl-[acyl-carrier protein] + NADP+ <=> 3-Oxooctanoyl-[acp] + NADPH + H+ (R04536, EC 1.1.1.100). Catalysed by 3-oxoacyl-[acyl-carrier protein] reductase: 127292723, 127309500, 127313764, 127317930, 127323421, 127333866, 127334314, 127345804.
(11) (3R)-3-Hydroxyoctanoyl-[acyl-carrier protein] => trans-Oct-2-enoyl-[acp]. (3R)-3-Hydroxyoctanoyl-[acyl-carrier protein] <=> trans-Oct-2-enoyl-[acp] + H2O (R04537, EC 4.2.1.59). Catalysed by 3-hydroxyacyl-[acyl-carrier-protein] dehydratase: 127314496, 127316873.
(12) trans-Oct-2-enoyl-[acp] => Octanoyl-[acp]. Octanoyl-[acp] + NAD+ <=> trans-Oct-2-enoyl-[acp] + NADH + H+ (R04958, EC 1.3.1.9). Catalysed by enoyl-[acyl-carrier protein] reductase I: 127300513, 127313398. Alternatively: Octanoyl-[acp] + NADP+ <=> trans-Oct-2-enoyl-[acp] + NADPH + H+ (R04959, EC 1.3.1.10, 1.3.1.-). Catalysed by enoyl-[acyl-carrier protein] reductase I: 127300513, 127313398; mitochondrial enoyl-[acyl-carrier protein] reductase / trans-2-enoyl-CoA reductase: 127298412, 127300214.
(13) Octanoyl-[acp] + Malonyl-[acyl-carrier protein] => 3-Oxodecanoyl-[acp]. Octanoyl-[acp] + Malonyl-[acyl-carrier protein] <=> 3-Oxodecanoyl-[acp] + CO2 + Acyl-carrier protein (R04960, EC 2.3.1.179). Catalysed by 3-oxoacyl-[acyl-carrier-protein] synthase II: 127307590, 127317848, 127331814, 127332425, 127332670, 127335000.
(14) 3-Oxodecanoyl-[acp] => (3R)-3-Hydroxydecanoyl-[acyl-carrier protein]. (3R)-3-Hydroxydecanoyl-[acyl-carrier protein] + NADP+ <=> 3-Oxodecanoyl-[acp] + NADPH (R04534, EC 1.1.1.100). Catalysed by 3-oxoacyl-[acyl-carrier protein] reductase: 127292723, 127309500, 127313764, 127317930, 127323421, 127333866, 127334314, 127345804.
(15) (3R)-3-Hydroxydecanoyl-[acyl-carrier protein] => trans-Dec-2-enoyl-[acp]. (3R)-3-Hydroxydecanoyl-[acyl-carrier protein] <=> trans-Dec-2-enoyl-[acp] + H2O (R04535, EC 4.2.1.59). Catalysed by 3-hydroxyacyl-[acyl-carrier-protein] dehydratase: 127314496, 127316873.
(16) trans-Dec-2-enoyl-[acp] => Decanoyl-[acp]. Decanoyl-[acp] + NAD+ <=> trans-Dec-2-enoyl-[acp] + NADH + H+ (R04961, EC 1.3.1.9). Catalysed by enoyl-[acyl-carrier protein] reductase I: 127300513, 127313398. Alternatively: Decanoyl-[acp] + NADP+ <=> trans-Dec-2-enoyl-[acp] + NADPH + H+ (R04962, EC 1.3.1.10, 1.3.1.-). Catalysed by enoyl-[acyl-carrier protein] reductase I: 127300513, 127313398; mitochondrial enoyl-[acyl-carrier protein] reductase / trans-2-enoyl-CoA reductase: 127298412, 127300214.
(17) Decanoyl-[acp] + Malonyl-[acyl-carrier protein] => 3-Oxododecanoyl-[acp]. Decanoyl-[acp] + Malonyl-[acyl-carrier protein] <=> 3-Oxododecanoyl-[acp] + CO2 + Acyl-carrier protein (R04963, EC 2.3.1.179). Catalysed by 3-oxoacyl-[acyl-carrier-protein] synthase II: 127307590, 127317848, 127331814, 127332425, 127332670, 127335000.
(18) 3-Oxododecanoyl-[acp] => (3R)-3-Hydroxydodecanoyl-[acyl-carrier protein]. (3R)-3-Hydroxydodecanoyl-[acyl-carrier protein] + NADP+ <=> 3-Oxododecanoyl-[acp] + NADPH + H+ (R04964, EC 1.1.1.100). Catalysed by 3-oxoacyl-[acyl-carrier protein] reductase: 127292723, 127309500, 127313764, 127317930, 127323421, 127333866, 127334314, 127345804.
(19) (3R)-3-Hydroxydodecanoyl-[acyl-carrier protein] => trans-Dodec-2-enoyl-[acp]. (3R)-3-Hydroxydodecanoyl-[acyl-carrier protein] <=> trans-Dodec-2-enoyl-[acp] + H2O (R04965, EC 4.2.1.59). Catalysed by 3-hydroxyacyl-[acyl-carrier-protein] dehydratase: 127314496, 127316873.
(20) trans-Dodec-2-enoyl-[acp] => Dodecanoyl-[acyl-carrier protein]. Dodecanoyl-[acyl-carrier protein] + NAD+ <=> trans-Dodec-2-enoyl-[acp] + NADH + H+ (R04724, EC 1.3.1.9). Catalysed by enoyl-[acyl-carrier protein] reductase I: 127300513, 127313398. Alternatively: Dodecanoyl-[acyl-carrier protein] + NADP+ <=> trans-Dodec-2-enoyl-[acp] + NADPH + H+ (R04725, EC 1.3.1.10, 1.3.1.-). Catalysed by enoyl-[acyl-carrier protein] reductase I: 127300513, 127313398; mitochondrial enoyl-[acyl-carrier protein] reductase / trans-2-enoyl-CoA reductase: 127298412, 127300214.
(21) Dodecanoyl-[acyl-carrier protein] + Malonyl-[acyl-carrier protein] => 3-Oxotetradecanoyl-[acp]. Dodecanoyl-[acyl-carrier protein] + Malonyl-[acyl-carrier protein] <=> 3-Oxotetradecanoyl-[acp] + CO2 + Acyl-carrier protein (R04726, EC 2.3.1.179). Catalysed by 3-oxoacyl-[acyl-carrier-protein] synthase II: 127307590, 127317848, 127331814, 127332425, 127332670, 127335000.
(22) 3-Oxotetradecanoyl-[acp] => (3R)-3-Hydroxytetradecanoyl-[acyl-carrier protein]. (3R)-3-Hydroxytetradecanoyl-[acyl-carrier protein] + NADP+ <=> 3-Oxotetradecanoyl-[acp] + NADPH + H+ (R04566, EC 1.1.1.100). Catalysed by 3-oxoacyl-[acyl-carrier protein] reductase: 127292723, 127309500, 127313764, 127317930, 127323421, 127333866, 127334314, 127345804.
(23) (3R)-3-Hydroxytetradecanoyl-[acyl-carrier protein] => trans-Tetradec-2-enoyl-[acp]. (3R)-3-Hydroxytetradecanoyl-[acyl-carrier protein] <=> trans-Tetradec-2-enoyl-[acp] + H2O (R04568, EC 4.2.1.59). Catalysed by 3-hydroxyacyl-[acyl-carrier-protein] dehydratase: 127314496, 127316873.
(24) trans-Tetradec-2-enoyl-[acp] => Tetradecanoyl-[acp]. Tetradecanoyl-[acp] + NAD+ <=> trans-Tetradec-2-enoyl-[acp] + NADH + H+ (R04966, EC 1.3.1.9). Catalysed by enoyl-[acyl-carrier protein] reductase I: 127300513, 127313398. Alternatively: Tetradecanoyl-[acp] + NADP+ <=> trans-Tetradec-2-enoyl-[acp] + NADPH + H+ (R04967, EC 1.3.1.10, 1.3.1.-). Catalysed by enoyl-[acyl-carrier protein] reductase I: 127300513, 127313398; mitochondrial enoyl-[acyl-carrier protein] reductase / trans-2-enoyl-CoA reductase: 127298412, 127300214.
(25) Tetradecanoyl-[acp] + Malonyl-[acyl-carrier protein] => 3-Oxohexadecanoyl-[acp]. Tetradecanoyl-[acp] + Malonyl-[acyl-carrier protein] <=> 3-Oxohexadecanoyl-[acp] + CO2 + Acyl-carrier protein (R04968, EC 2.3.1.179). Catalysed by 3-oxoacyl-[acyl-carrier-protein] synthase II: 127307590, 127317848, 127331814, 127332425, 127332670, 127335000.
(26) 3-Oxohexadecanoyl-[acp] => (3R)-3-Hydroxypalmitoyl-[acyl-carrier protein]. (3R)-3-Hydroxypalmitoyl-[acyl-carrier protein] + NADP+ <=> 3-Oxohexadecanoyl-[acp] + NADPH + H+ (R04543, EC 1.1.1.100). Catalysed by 3-oxoacyl-[acyl-carrier protein] reductase: 127292723, 127309500, 127313764, 127317930, 127323421, 127333866, 127334314, 127345804.
(27) (3R)-3-Hydroxypalmitoyl-[acyl-carrier protein] => trans-Hexadec-2-enoyl-[acp]. (3R)-3-Hydroxypalmitoyl-[acyl-carrier protein] <=> trans-Hexadec-2-enoyl-[acp] + H2O (R04544, EC 4.2.1.59). Catalysed by 3-hydroxyacyl-[acyl-carrier-protein] dehydratase: 127314496, 127316873.
(28) trans-Hexadec-2-enoyl-[acp] => Hexadecanoyl-[acp]. Hexadecanoyl-[acp] + NAD+ <=> trans-Hexadec-2-enoyl-[acp] + NADH + H+ (R04969, EC 1.3.1.9). Catalysed by enoyl-[acyl-carrier protein] reductase I: 127300513, 127313398. Alternatively: Hexadecanoyl-[acp] + NADP+ <=> trans-Hexadec-2-enoyl-[acp] + NADPH + H+ (R04970, EC 1.3.1.10, 1.3.1.-). Catalysed by enoyl-[acyl-carrier protein] reductase I: 127300513, 127313398; mitochondrial enoyl-[acyl-carrier protein] reductase / trans-2-enoyl-CoA reductase: 127298412, 127300214.

[beta-Oxidation (module M00087, complete in this genome)]
(1) Palmitoyl-CoA => trans-Hexadec-2-enoyl-CoA. Palmitoyl-CoA + FAD <=> trans-Hexadec-2-enoyl-CoA + FADH2 (R01279, EC 1.3.3.6, 1.3.8.7). Catalysed by acyl-CoA oxidase: 127292701, 127292707, 127295278, 127311716, 127313681, 127313684; acyl-CoA dehydrogenase: 127331530.
(2) trans-Hexadec-2-enoyl-CoA <=> (S)-3-Hydroxyhexadecanoyl-CoA. (S)-3-Hydroxyhexadecanoyl-CoA <=> trans-Hexadec-2-enoyl-CoA + H2O (R04738, EC 4.2.1.17). Catalysed by enoyl-CoA hydratase: 127295574, 127295577; enoyl-CoA hydratase/3-hydroxyacyl-CoA dehydrogenase: 127295720, 127317334, 127327153, 127349247.
(3) (S)-3-Hydroxyhexadecanoyl-CoA <=> 3-Oxopalmitoyl-CoA. (S)-3-Hydroxyhexadecanoyl-CoA + NAD+ <=> 3-Oxopalmitoyl-CoA + NADH + H+ (R04737, EC 1.1.1.211, 1.1.1.35). Catalysed by enoyl-CoA hydratase/3-hydroxyacyl-CoA dehydrogenase: 127295720, 127317334, 127327153, 127349247.
(4) 3-Oxopalmitoyl-CoA <=> Tetradecanoyl-CoA + Acetyl-CoA. Tetradecanoyl-CoA + Acetyl-CoA <=> CoA + 3-Oxopalmitoyl-CoA (R03991, EC 2.3.1.16). Catalysed by acetyl-CoA acyltransferase 1: 127299276, 127305339.
(5) Tetradecanoyl-CoA => trans-Tetradec-2-enoyl-CoA. Tetradecanoyl-CoA + FAD <=> trans-Tetradec-2-enoyl-CoA + FADH2 (R03990, EC 1.3.3.6, 1.3.8.7). Catalysed by acyl-CoA oxidase: 127292701, 127292707, 127295278, 127311716, 127313681, 127313684; acyl-CoA dehydrogenase: 127331530.
(6) trans-Tetradec-2-enoyl-CoA <=> (S)-3-Hydroxytetradecanoyl-CoA. (S)-3-Hydroxytetradecanoyl-CoA <=> trans-Tetradec-2-enoyl-CoA + H2O (R04740, EC 4.2.1.17). Catalysed by enoyl-CoA hydratase: 127295574, 127295577; enoyl-CoA hydratase/3-hydroxyacyl-CoA dehydrogenase: 127295720, 127317334, 127327153, 127349247.
(7) (S)-3-Hydroxytetradecanoyl-CoA <=> 3-Oxotetradecanoyl-CoA. (S)-3-Hydroxytetradecanoyl-CoA + NAD+ <=> 3-Oxotetradecanoyl-CoA + NADH (R04739, EC 1.1.1.211, 1.1.1.35). Catalysed by enoyl-CoA hydratase/3-hydroxyacyl-CoA dehydrogenase: 127295720, 127317334, 127327153, 127349247.
(8) 3-Oxotetradecanoyl-CoA <=> Lauroyl-CoA + Acetyl-CoA. Lauroyl-CoA + Acetyl-CoA <=> CoA + 3-Oxotetradecanoyl-CoA (R03858, EC 2.3.1.16). Catalysed by acetyl-CoA acyltransferase 1: 127299276, 127305339.
(9) Lauroyl-CoA => 2-trans-Dodecenoyl-CoA. Lauroyl-CoA + FAD <=> 2-trans-Dodecenoyl-CoA + FADH2 (R03857, EC 1.3.3.6, 1.3.8.7). Catalysed by acyl-CoA oxidase: 127292701, 127292707, 127295278, 127311716, 127313681, 127313684; acyl-CoA dehydrogenase: 127331530.
(10) 2-trans-Dodecenoyl-CoA <=> (S)-3-Hydroxydodecanoyl-CoA. (S)-3-Hydroxydodecanoyl-CoA <=> 2-trans-Dodecenoyl-CoA + H2O (R04170, EC 4.2.1.17). Catalysed by enoyl-CoA hydratase: 127295574, 127295577; enoyl-CoA hydratase/3-hydroxyacyl-CoA dehydrogenase: 127295720, 127317334, 127327153, 127349247.
(11) (S)-3-Hydroxydodecanoyl-CoA <=> 3-Oxododecanoyl-CoA. (S)-3-Hydroxydodecanoyl-CoA + NAD+ <=> 3-Oxododecanoyl-CoA + NADH + H+ (R04741, EC 1.1.1.211, 1.1.1.35). Catalysed by enoyl-CoA hydratase/3-hydroxyacyl-CoA dehydrogenase: 127295720, 127317334, 127327153, 127349247.
(12) 3-Oxododecanoyl-CoA <=> Decanoyl-CoA + Acetyl-CoA. Decanoyl-CoA + Acetyl-CoA <=> CoA + 3-Oxododecanoyl-CoA (R04742, EC 2.3.1.16). Catalysed by acetyl-CoA acyltransferase 1: 127299276, 127305339.
(13) Decanoyl-CoA => trans-Dec-2-enoyl-CoA. Decanoyl-CoA + FAD <=> trans-Dec-2-enoyl-CoA + FADH2 (R04754, EC 1.3.3.6, 1.3.8.7). Catalysed by acyl-CoA oxidase: 127292701, 127292707, 127295278, 127311716, 127313681, 127313684; acyl-CoA dehydrogenase: 127331530.
(14) trans-Dec-2-enoyl-CoA <=> (S)-Hydroxydecanoyl-CoA. (S)-Hydroxydecanoyl-CoA <=> trans-Dec-2-enoyl-CoA + H2O (R04744, EC 4.2.1.17). Catalysed by enoyl-CoA hydratase: 127295574, 127295577; enoyl-CoA hydratase/3-hydroxyacyl-CoA dehydrogenase: 127295720, 127317334, 127327153, 127349247.
(15) (S)-Hydroxydecanoyl-CoA <=> 3-Oxodecanoyl-CoA. (S)-Hydroxydecanoyl-CoA + NAD+ <=> 3-Oxodecanoyl-CoA + NADH + H+ (R04743, EC 1.1.1.211, 1.1.1.35). Catalysed by enoyl-CoA hydratase/3-hydroxyacyl-CoA dehydrogenase: 127295720, 127317334, 127327153, 127349247.
(16) 3-Oxodecanoyl-CoA <=> Octanoyl-CoA + Acetyl-CoA. Octanoyl-CoA + Acetyl-CoA <=> CoA + 3-Oxodecanoyl-CoA (R03778, EC 2.3.1.16). Catalysed by acetyl-CoA acyltransferase 1: 127299276, 127305339.
(17) Octanoyl-CoA => trans-Oct-2-enoyl-CoA. Octanoyl-CoA + FAD <=> trans-Oct-2-enoyl-CoA + FADH2 (R03777, EC 1.3.3.6, 1.3.8.7). Catalysed by acyl-CoA oxidase: 127292701, 127292707, 127295278, 127311716, 127313681, 127313684; acyl-CoA dehydrogenase: 127331530.
(18) trans-Oct-2-enoyl-CoA <=> (S)-3-Hydroxyoctanoyl-CoA. (S)-3-Hydroxyoctanoyl-CoA <=> trans-Oct-2-enoyl-CoA + H2O (R04746, EC 4.2.1.17). Catalysed by enoyl-CoA hydratase: 127295574, 127295577; enoyl-CoA hydratase/3-hydroxyacyl-CoA dehydrogenase: 127295720, 127317334, 127327153, 127349247.
(19) (S)-3-Hydroxyoctanoyl-CoA <=> 3-Oxooctanoyl-CoA. (S)-3-Hydroxyoctanoyl-CoA + NAD+ <=> 3-Oxooctanoyl-CoA + NADH + H+ (R04745, EC 1.1.1.211, 1.1.1.35). Catalysed by enoyl-CoA hydratase/3-hydroxyacyl-CoA dehydrogenase: 127295720, 127317334, 127327153, 127349247.
(20) 3-Oxooctanoyl-CoA <=> Hexanoyl-CoA + Acetyl-CoA. Hexanoyl-CoA + Acetyl-CoA <=> CoA + 3-Oxooctanoyl-CoA (R04747, EC 2.3.1.16). Catalysed by acetyl-CoA acyltransferase 1: 127299276, 127305339.
(21) Hexanoyl-CoA => trans-Hex-2-enoyl-CoA. Hexanoyl-CoA + FAD <=> trans-Hex-2-enoyl-CoA + FADH2 (R04751, EC 1.3.3.6, 1.3.8.7). Catalysed by acyl-CoA oxidase: 127292701, 127292707, 127295278, 127311716, 127313681, 127313684; acyl-CoA dehydrogenase: 127331530.
(22) trans-Hex-2-enoyl-CoA <=> (S)-Hydroxyhexanoyl-CoA. (S)-Hydroxyhexanoyl-CoA <=> trans-Hex-2-enoyl-CoA + H2O (R04749, EC 4.2.1.17). Catalysed by enoyl-CoA hydratase: 127295574, 127295577; enoyl-CoA hydratase/3-hydroxyacyl-CoA dehydrogenase: 127295720, 127317334, 127327153, 127349247.
(23) (S)-Hydroxyhexanoyl-CoA <=> 3-Oxohexanoyl-CoA. (S)-Hydroxyhexanoyl-CoA + NAD+ <=> 3-Oxohexanoyl-CoA + NADH + H+ (R04748, EC 1.1.1.211, 1.1.1.35). Catalysed by enoyl-CoA hydratase/3-hydroxyacyl-CoA dehydrogenase: 127295720, 127317334, 127327153, 127349247.
(24) 3-Oxohexanoyl-CoA <=> Butanoyl-CoA + Acetyl-CoA. Acetyl-CoA + Butanoyl-CoA <=> CoA + 3-Oxohexanoyl-CoA (R01177, EC 2.3.1.16, 2.3.1.9). Catalysed by acetyl-CoA C-acetyltransferase: 127300405, 127330993, 127340724; acetyl-CoA acyltransferase 1: 127299276, 127305339.
(25) Butanoyl-CoA <=> Crotonoyl-CoA. Butanoyl-CoA + FAD <=> FADH2 + Crotonoyl-CoA (R01175, EC 1.3.3.6, 1.3.8.7). Catalysed by acyl-CoA oxidase: 127292701, 127292707, 127295278, 127311716, 127313681, 127313684; acyl-CoA dehydrogenase: 127331530.
(26) Crotonoyl-CoA <=> (S)-3-Hydroxybutanoyl-CoA. (S)-3-Hydroxybutanoyl-CoA <=> Crotonoyl-CoA + H2O (R03026, EC 4.2.1.17). Catalysed by enoyl-CoA hydratase: 127295574, 127295577; enoyl-CoA hydratase/3-hydroxyacyl-CoA dehydrogenase: 127295720, 127317334, 127327153, 127349247.
(27) (S)-3-Hydroxybutanoyl-CoA <=> Acetoacetyl-CoA. (S)-3-Hydroxybutanoyl-CoA + NAD+ <=> Acetoacetyl-CoA + NADH + H+ (R01975, EC 1.1.1.35). Catalysed by enoyl-CoA hydratase/3-hydroxyacyl-CoA dehydrogenase: 127295720, 127317334, 127327153, 127349247.
(28) Acetoacetyl-CoA <=> Acetyl-CoA. 2 Acetyl-CoA <=> CoA + Acetoacetyl-CoA (R00238, EC 2.3.1.16, 2.3.1.9). Catalysed by acetyl-CoA C-acetyltransferase: 127300405, 127330993, 127340724; acetyl-CoA acyltransferase 1: 127299276, 127305339.

[Fatty acid biosynthesis, initiation (module M00082, complete in this genome)]
(1) Acetyl-CoA => Malonyl-CoA. ATP + Acetyl-CoA + HCO3- <=> ADP + Orthophosphate + Malonyl-CoA (R00742, EC 6.4.1.2). Catalysed by acetyl-CoA carboxylase / biotin carboxylase 1: 127325954, 127331194.
(2) Malonyl-CoA => Malonyl-[acyl-carrier protein]. Malonyl-CoA + Acyl-carrier protein <=> CoA + Malonyl-[acyl-carrier protein] (R01626, EC 2.3.1.39). Catalysed by [acyl-carrier-protein] S-malonyltransferase: 127295759.
(3) From the substrate of step 1: Acetyl-CoA => Acetyl-[acyl-carrier protein]. Reaction R01624. No gene is listed for this step.
(4) Acetyl-[acyl-carrier protein] + Malonyl-[acyl-carrier protein] => Acetoacetyl-[acp]. Reaction R04355 (127307590, 127317848, 127331814, 127332425, 127332670, 127335000), as in step 1 of module M00083.
* Alternative to steps 3-4: Acetyl-CoA + Malonyl-[acyl-carrier protein] => Acetoacetyl-[acp]. Acetyl-CoA + Malonyl-[acyl-carrier protein] <=> Acetoacetyl-[acp] + CoA + CO2 (R10707, EC 2.3.1.180). Catalysed by 3-oxoacyl-[acyl-carrier-protein] synthase III: 127336943.

[beta-Oxidation, peroxisome, VLCFA (module M00861, partly present)]
(1) (6Z,9Z,12Z,15Z,18Z,21Z)-Tetracosahexaenoyl-CoA => (2E,6Z,9Z,12Z,15Z,18Z,21Z)-Tetracosaheptaenoyl-CoA. (6Z,9Z,12Z,15Z,18Z,21Z)-Tetracosahexaenoyl-CoA + Oxygen <=> (2E,6Z,9Z,12Z,15Z,18Z,21Z)-Tetracosaheptaenoyl-CoA + Hydrogen peroxide (R07934, EC 1.3.3.6). Catalysed by acyl-CoA oxidase: 127292701, 127292707, 127295278, 127311716, 127313681, 127313684.
(2) (2E,6Z,9Z,12Z,15Z,18Z,21Z)-Tetracosaheptaenoyl-CoA => (3R,6Z,9Z,12Z,15Z,18Z,21Z)-3-Hydroxytetracosahexaenoyl-CoA. Reaction R07935. No gene is listed for this step.
(3) (3R,6Z,9Z,12Z,15Z,18Z,21Z)-3-Hydroxytetracosahexaenoyl-CoA => (6Z,9Z,12Z,15Z,18Z,21Z)-3-Oxotetracosahexaenoyl-CoA. Reaction R07936. No gene is listed for this step.
(4) (6Z,9Z,12Z,15Z,18Z,21Z)-3-Oxotetracosahexaenoyl-CoA => (4Z,7Z,10Z,13Z,16Z,19Z)-Docosahexaenoyl-CoA. (4Z,7Z,10Z,13Z,16Z,19Z)-Docosahexaenoyl-CoA + Acetyl-CoA <=> CoA + (6Z,9Z,12Z,15Z,18Z,21Z)-3-Oxotetracosahexaenoyl-CoA (R07937, EC 2.3.1.16). Catalysed by acetyl-CoA acyltransferase 1: 127299276, 127305339.
(5) New starting compound: (6Z,9Z,12Z,15Z,18Z)-Tetracosapentaenoyl-CoA => (2E,6Z,9Z,12Z,15Z,18Z)-Tetracosahexaenoyl-CoA. (6Z,9Z,12Z,15Z,18Z)-Tetracosapentaenoyl-CoA + Oxygen <=> (2E,6Z,9Z,12Z,15Z,18Z)-Tetracosahexaenoyl-CoA + Hydrogen peroxide (R07950, EC 1.3.3.6). Catalysed by acyl-CoA oxidase: 127292701, 127292707, 127295278, 127311716, 127313681, 127313684.
(6) (2E,6Z,9Z,12Z,15Z,18Z)-Tetracosahexaenoyl-CoA => (3R,6Z,9Z,12Z,15Z,18Z)-3-Hydroxytetracosapentaenoyl-CoA. Reaction R07951. No gene is listed for this step.
(7) (3R,6Z,9Z,12Z,15Z,18Z)-3-Hydroxytetracosapentaenoyl-CoA => (6Z,9Z,12Z,15Z,18Z)-3-Oxotetracosapentaenoyl-CoA. Reaction R07952. No gene is listed for this step.
(8) (6Z,9Z,12Z,15Z,18Z)-3-Oxotetracosapentaenoyl-CoA => (4Z,7Z,10Z,13Z,16Z)-Docosapentaenoyl-CoA. (4Z,7Z,10Z,13Z,16Z)-Docosapentaenoyl-CoA + Acetyl-CoA <=> CoA + (6Z,9Z,12Z,15Z,18Z)-3-Oxotetracosapentaenoyl-CoA (R07953, EC 2.3.1.16). Catalysed by acetyl-CoA acyltransferase 1: 127299276, 127305339.

[Further reactions]
* trans-Hex-2-enoyl-CoA => Hexanoyl-CoA. trans-Hex-2-enoyl-CoA + NADPH + H+ <=> Hexanoyl-CoA + NADP+ (R06985, EC 1.3.1.38). Catalysed by mitochondrial enoyl-[acyl-carrier protein] reductase / trans-2-enoyl-CoA reductase: 127298412, 127300214.
* trans-Oct-2-enoyl-CoA => Octanoyl-CoA. Octanoyl-CoA + NADP+ <=> trans-Oct-2-enoyl-CoA + NADPH + H+ (R03776, EC 1.3.1.38). Catalysed by mitochondrial enoyl-[acyl-carrier protein] reductase / trans-2-enoyl-CoA reductase: 127298412, 127300214.
* trans-Dec-2-enoyl-CoA => Decanoyl-CoA. Decanoyl-CoA + NADP+ <=> trans-Dec-2-enoyl-CoA + NADPH + H+ (R04753, EC 1.3.1.38). Catalysed by mitochondrial enoyl-[acyl-carrier protein] reductase / trans-2-enoyl-CoA reductase: 127298412, 127300214.
* 2-trans-Dodecenoyl-CoA => Lauroyl-CoA. Lauroyl-CoA + NADP+ <=> 2-trans-Dodecenoyl-CoA + NADPH + H+ (R03856, EC 1.3.1.38). Catalysed by mitochondrial enoyl-[acyl-carrier protein] reductase / trans-2-enoyl-CoA reductase: 127298412, 127300214.
* trans-Tetradec-2-enoyl-CoA => Tetradecanoyl-CoA. Tetradecanoyl-CoA + NADP+ <=> trans-Tetradec-2-enoyl-CoA + NADPH + H+ (R03989, EC 1.3.1.38). Catalysed by mitochondrial enoyl-[acyl-carrier protein] reductase / trans-2-enoyl-CoA reductase: 127298412, 127300214.
* trans-Hexadec-2-enoyl-CoA => Palmitoyl-CoA. Palmitoyl-CoA + NADP+ <=> trans-Hexadec-2-enoyl-CoA + NADPH + H+ (R01278, EC 1.3.1.38). Catalysed by mitochondrial enoyl-[acyl-carrier protein] reductase / trans-2-enoyl-CoA reductase: 127298412, 127300214.
* Hexadecanoic acid => Palmitoyl-CoA. ATP + Hexadecanoic acid + CoA <=> AMP + Palmitoyl-CoA + Diphosphate (R01280, EC 6.2.1.3). Catalysed by long-chain-fatty-acid---CoA ligase: 127291804, 127294223, 127294539, 127295144, 127299700, 127300407, 127318133, 127319725, 127332067, 127343167, 127345599, 127347437.
* Hexadecanoyl-[acp] => Hexadecanoic acid. Hexadecanoyl-[acp] + H2O <=> Acyl-carrier protein + Hexadecanoic acid (R01706, EC 3.1.2.14). Catalysed by fatty acyl-ACP thioesterase B: 127311338, 127313445, 127332012.
* Hexadecanoyl-[acp] => 3-Oxostearoyl-[acp]. Hexadecanoyl-[acp] + Malonyl-[acyl-carrier protein] <=> 3-Oxostearoyl-[acp] + Acyl-carrier protein + CO2 (R07762, EC 2.3.1.179). Catalysed by 3-oxoacyl-[acyl-carrier-protein] synthase II: 127307590, 127317848, 127331814, 127332425, 127332670, 127335000.
* 3-Oxostearoyl-[acp] => (3R)-3-Hydroxyoctadecanoyl-[acyl-carrier protein]. 3-Oxostearoyl-[acp] + NADPH + H+ <=> (3R)-3-Hydroxyoctadecanoyl-[acyl-carrier protein] + NADP+ (R07763, EC 1.1.1.100). Catalysed by 3-oxoacyl-[acyl-carrier protein] reductase: 127292723, 127309500, 127313764, 127317930, 127323421, 127333866, 127334314, 127345804.
* (3R)-3-Hydroxyoctadecanoyl-[acyl-carrier protein] => (2E)-Octadecenoyl-[acp]. (3R)-3-Hydroxyoctadecanoyl-[acyl-carrier protein] <=> (2E)-Octadecenoyl-[acp] + H2O (R07764, EC 2.3.1.-, 4.2.1.-). Catalysed by 3-hydroxyacyl-[acyl-carrier-protein] dehydratase: 127314496, 127316873.
* (2E)-Octadecenoyl-[acp] => Octadecanoyl-[acyl-carrier protein]. (2E)-Octadecenoyl-[acp] + NADH + H+ <=> Octadecanoyl-[acyl-carrier protein] + NAD+ (R07765, EC 1.3.1.9). Catalysed by enoyl-[acyl-carrier protein] reductase I: 127300513, 127313398.
* Links Octadecanoyl-[acyl-carrier protein] and Oleoyl-[acyl-carrier protein]. Octadecanoyl-[acyl-carrier protein] + 2 Reduced ferredoxin + Oxygen + 2 H+ <=> Oleoyl-[acyl-carrier protein] + 2 Oxidized ferredoxin + 2 H2O (R03370, EC 1.14.19.2). Catalysed by acyl-[acyl-carrier protein] desaturase: 127301835, 127311252, 127314589, 127316494, 127321775, 127321808, 127321809, 127321810, 127321831, 127332511, 127332512, 127334336, 127345197, 127345377.
* Palmitoyl-CoA => Hexadecanoic acid. Palmitoyl-CoA + H2O <=> CoA + Hexadecanoic acid (R01274, EC 3.1.2.22). Catalysed by palmitoyl-protein thioesterase: 127297663, 127309929.
* 3-Oxostearoyl-CoA => 3-Hydroxyoctadecanoyl-CoA. 3-Oxostearoyl-CoA + NADPH + H+ <=> 3-Hydroxyoctadecanoyl-CoA + NADP+ (R07759, EC 1.1.1.330). Catalysed by 17beta-estradiol 17-dehydrogenase / very-long-chain 3-oxoacyl-CoA reductase: 127307292, 127315121, 127317167, 127330524, 127332515, 127337000, 139829992, 139835865.
* 3-Hydroxyoctadecanoyl-CoA => (2E)-Octadecenoyl-CoA. 3-Hydroxyoctadecanoyl-CoA <=> (2E)-Octadecenoyl-CoA + H2O (R07760, EC 4.2.1.134). Catalysed by very-long-chain (3R)-3-hydroxyacyl-CoA dehydratase: 127321744, 127338003, 127340591, 127346173.
* (2E)-Octadecenoyl-CoA => Stearoyl-CoA. (2E)-Octadecenoyl-CoA + NADPH + H+ <=> Stearoyl-CoA + NADP+ (R07761, EC 1.3.1.93). Catalysed by very-long-chain enoyl-CoA reductase: 127340592.
* Links Oleoyl-CoA and Linoleoyl-CoA. Oleoyl-CoA + 2 Ferrocytochrome b5 + Oxygen + 2 H+ <=> Linoleoyl-CoA + 2 Ferricytochrome b5 + 2 H2O (R11043, EC 1.14.19.6). Catalysed by omega-6 fatty acid desaturase / acyl-lipid omega-6 desaturase (Delta-12 desaturase): 127306411, 127311774, 127311775.
* Malonate => Malonyl-CoA. ATP + Malonate + CoA <=> AMP + Diphosphate + Malonyl-CoA (R12300, EC 6.2.1.76, 6.2.1.-). Catalysed by malonyl-CoA/methylmalonyl-CoA synthetase: 127343983.

[Modules complete in this genome]
* beta-Oxidation, acyl-CoA synthesis (M00086)
* Fatty acid elongation in endoplasmic reticulum (M00415)
* Fatty acid biosynthesis, initiation (M00082)
* Fatty acid biosynthesis, elongation (M00083)
* beta-Oxidation (M00087)

[Related pathways]
* Citrate cycle (TCA cycle)
